Streptococcus_criceti_MAG_01__testmultiplegenomes_RAST_fbamodel_SEED_model (TheMEMOLab/SalmonMicrobialGenomeAtlas_SMGA): Histidine metabolism
Organism: Streptococcus criceti
10 reactions and 11 genes.
The model file names no subsystems; reactions are grouped by the subsystem or pathway that their identifiers have in BiGG, VMH, KEGG or MetaCyc, so a group may be only a fragment of its pathway.

reaction | equation | compartment | EC | gene rule | PMID
5-Amino-2-oxopentanoate:2-oxoglutarate aminotransferase | 2-Oxoglutarate + L-histidinol-phosphate ⇌ L-Glutamate + imidazole acetol-phosphate | cytosol_0 | 2.6.1.9 | Streptococcus_criceti_MAG_01__testmultiplegenomes.RAST.CDS.48 | -
1 5 phospho D ribosyl ATP diphosphate phospho alpha D ribosyl transferase | ATP + PRPP → PPi + H+ + Phosphoribosyl-ATP | cytosol_0 | 2.4.2.17 | Streptococcus_criceti_MAG_01__testmultiplegenomes.RAST.CDS.49 or Streptococcus_criceti_MAG_01__testmultiplegenomes.RAST.CDS.50 | -
Phosphoribosyl-ATP pyrophosphohydrolase | H2O + Phosphoribosyl-ATP → PPi + 2 H+ + Phosphoribosyl-AMP | cytosol_0 | 3.6.1.31 | Streptococcus_criceti_MAG_01__testmultiplegenomes.RAST.CDS.796 | -
1-(5-phospho-D-ribosyl)-AMP 1,6-hydrolase | H2O + Phosphoribosyl-AMP ⇌ phosphoribosylformiminoaicar-phosphate | cytosol_0 | 3.5.4.19 | Streptococcus_criceti_MAG_01__testmultiplegenomes.RAST.CDS.58 | -
N 5 Phospho D ribosylformimino 5 amino 1 5 phospho D ribosyl 4 imidazolecarboxamide ketol isomerase | H+ + phosphoribosylformiminoaicar-phosphate ⇌ phosphoribulosylformimino-AICAR-phosphate | cytosol_0 | 5.3.1.16 | Streptococcus_criceti_MAG_01__testmultiplegenomes.RAST.CDS.56 | -
Imidazole-glycerol-3-phosphate synthase | L-Glutamine + phosphoribulosylformimino-AICAR-phosphate → L-Glutamate + 2 H+ + D-erythro-imidazol-glycerol-phosphate + AICAR | cytosol_0 | 2.4.2.-, 4.1.3.-, 4.3.2.10 | Streptococcus_criceti_MAG_01__testmultiplegenomes.RAST.CDS.55 or Streptococcus_criceti_MAG_01__testmultiplegenomes.RAST.CDS.57 | -
D-erythro-1-(Imidazol-4-yl)glycerol 3-phosphate hydro-lyase | D-erythro-imidazol-glycerol-phosphate → H2O + imidazole acetol-phosphate | cytosol_0 | 4.2.1.19 | Streptococcus_criceti_MAG_01__testmultiplegenomes.RAST.CDS.54 | -
L-Histidinol-phosphate phosphohydrolase | H2O + L-histidinol-phosphate → Phosphate + L-Histidinol | cytosol_0 | 3.1.3.15 | Streptococcus_criceti_MAG_01__testmultiplegenomes.RAST.CDS.82 | -
L-Histidinol:NAD+ oxidoreductase | NAD + L-Histidinol ⇌ NADH + H+ + L-Histidinal | cytosol_0 | 1.1.1.23 | Streptococcus_criceti_MAG_01__testmultiplegenomes.RAST.CDS.51 | -
L-Histidinal:NAD+ oxidoreductase | H2O + NAD + L-Histidinal → NADH + 2 H+ + L-Histidine | cytosol_0 | 1.1.1.23 | Streptococcus_criceti_MAG_01__testmultiplegenomes.RAST.CDS.51 | -

Genes: Streptococcus_criceti_MAG_01__testmultiplegenomes.RAST.CDS.48, Streptococcus_criceti_MAG_01__testmultiplegenomes.RAST.CDS.49, Streptococcus_criceti_MAG_01__testmultiplegenomes.RAST.CDS.50, Streptococcus_criceti_MAG_01__testmultiplegenomes.RAST.CDS.82, Streptococcus_criceti_MAG_01__testmultiplegenomes.RAST.CDS.51, Streptococcus_criceti_MAG_01__testmultiplegenomes.RAST.CDS.58, Streptococcus_criceti_MAG_01__testmultiplegenomes.RAST.CDS.56, Streptococcus_criceti_MAG_01__testmultiplegenomes.RAST.CDS.55, Streptococcus_criceti_MAG_01__testmultiplegenomes.RAST.CDS.57, Streptococcus_criceti_MAG_01__testmultiplegenomes.RAST.CDS.796, Streptococcus_criceti_MAG_01__testmultiplegenomes.RAST.CDS.54